A KEGG organism pathway
Organism: Salmonella enterica subsp. enterica serovar Paratyphi B (Prokaryotes > Bacteria > Enterobacteria > Salmonella)
Derived from the reference map by orthology, which does not show that the pathway is active here.

Reactions:
  Phosphonoacetaldehyde => Acetaldehyde. Phosphonoacetaldehyde + H2O <=> Acetaldehyde + Orthophosphate (R00747, EC 3.11.1.1). Catalysed by phosphonoacetaldehyde hydrolase: SPAB_03150.
  2-Aminoethylphosphonate => Phosphonoacetaldehyde. 2-Aminoethylphosphonate + Pyruvate <=> Phosphonoacetaldehyde + L-Alanine (R04152, EC 2.6.1.37). Catalysed by 2-aminoethylphosphonate-pyruvate transaminase: SPAB_03152.
  2-Aminoethylphosphonate => 2-Acetamidoethylphosphonate. Acetyl-CoA + 2-Aminoethylphosphonate <=> 2-Acetamidoethylphosphonate + CoA (R11479, EC 2.3.1.280). Catalysed by (aminoalkyl)phosphonate N-acetyltransferase / [protein]-L-lysine N-acetyltransferase: SPAB_05286.

This pathway is Phosphonate and phosphinate metabolism - Salmonella enterica subsp. enterica serovar Paratyphi B.
KEGG pathway spq00440
Class: Metabolism > Metabolism of other amino acids

Natural products containing carbon-phosphorous bonds, so-called C-P compounds, are derivatives of phosphonate and phosphinate with substitution of alkyl group for hydrogen of phosphorus-hydrogen bonds. C-P compounds have been found in many organisms, but only protists and bacteria, mostly Actinobacteria, have biosynthetic capacity. A common reaction in the biosynthetic pathway is C-P bond forming reaction from phosphoenolpyruvate (PEP) to phosphonopyruvate (PnPy) catalyzed by PEP phosphomutase. 2-Aminoethylphosphonate (AEP) is the most abundant C-P compound in the natural world. AEP derivatives include phosphonoprotein, phosphonoglycan, and phosphonolipid. Other known C-P compounds are bioactive substances used in medicine (antibiotics) and agriculture (herbicide) such as fosfomycin, FR-33289, rhizocticin, and bialaphos.
